SRR9220123.asm1 (Gibbons-Lab/2021_microbiome_course_data): Folate biosynthesis
Organism: an organism or community that the file does not name
5 reactions and 5 genes.
The model file names no subsystems; reactions are grouped by the subsystem or pathway that their identifiers have in BiGG, VMH, KEGG or MetaCyc, so a group may be only a fragment of its pathway.

reaction | equation | compartment | EC | gene rule | PMID
DHFOR: Dihydrofolate:NAD+ oxidoreductase | Folate + H+ + NADH => 7,8-Dihydrofolate + NAD+ | cytosol | 1.5.1.3 | k141_167_115 or k141_229_28 | -
DHNPA_1: Dihydroneopterin aldolase | Dihydroneopterin => 2 Amino 4 hydroxy 6 hydroxymethyl 7 8 dihydropteridine + Glycolaldehyde | cytosol | - | k141_167_205 or k141_27_19 | -
DHPS: Dihydropteroate synthase | 2 Amino 4 hydroxy 6 hydroxymethyl 7 8 dihydropteridine + 4-Aminobenzoate => Dihydropteroate + H2O | cytosol | - | k141_110_106 | -
THFOR1: 5,6,7,8-Tetrahydrofolate:NAD+ oxidoreductase | Folate + 2 H+ + 2 NADH => 2 NAD+ + 5,6,7,8-Tetrahydrofolate | cytosol | 1.5.1.3 | k141_167_115 or k141_229_28 | -
THFOR2: 5,6,7,8-Tetrahydrofolate:NADP+ oxidoreductase | Folate + 2 H+ + 2 NADPH => 2 NADP+ + 5,6,7,8-Tetrahydrofolate | cytosol | 1.5.1.3 | k141_167_115 or k141_229_28 | -

Genes: k141_167_115, k141_229_28, k141_167_205, k141_27_19, k141_110_106